One subsystem of Hyphomicrobium-nitrativorans (paromita98/RECONSTRUCTION-OF-GENOME-SCALE-METABOLIC-MODEL), a genome-scale metabolic model of Hyphomicrobium nitrativorans: 10 reactions and 5 genes.

reaction | equation | compartment | EC | gene rule | PMID
(2R,3S)-3-methylmalate:NAD+ oxidoreductase | NAD + D-erythro-3-Methylmalate -> CO2 + NADH + 2-Oxobutyrate | cytosol | 1.1.1.85 | NC_022997_1_427373_426267 | -
L-Leucine:2-oxoglutarate aminotransferase | 2-Oxoglutarate + L-Leucine <-> L-Glutamate + 4MOP | cytosol | 2.6.1.42 | NC_022997_1_3575948_3575118 | -
L-Valine:2-oxoglutarate aminotransferase | 2-Oxoglutarate + L-Valine <-> L-Glutamate + 3-Methyl-2-oxobutanoate | cytosol | 2.6.1.42 | NC_022997_1_3575948_3575118 | -
L-Isoleucine:2-oxoglutarate aminotransferase | 2-Oxoglutarate + L-Isoleucine <-> L-Glutamate + 3MOP | cytosol | 2.6.1.42 | NC_022997_1_3575948_3575118 | -
acetyl-CoA:3-methyl-2-oxobutanoate C-acetyltransferase (thioester-hydrolysing, carboxymethyl-forming) | H2O + Acetyl-CoA + 3-Methyl-2-oxobutanoate -> H+ + CoA + 2-Isopropylmalate | cytosol | 2.3.3.13, 4.1.3.12 | NC_022997_1_2786879_2788384 | -
2-Isopropylmalate hydro-lyase | 2-Isopropylmalate <-> H2O + 2-Isopropylmaleate | cytosol | 4.2.1.33 | NC_022997_1_1195127_1196554 and NC_022997_1_1198317_1198919 | -
3-Isopropylmalate hydro-lyase | 3-Isopropylmalate <-> H2O + 2-Isopropylmaleate | cytosol | 4.2.1.33 | NC_022997_1_1195127_1196554 and NC_022997_1_1198317_1198919 | -
3-isopropylmalate dehydratase | 2-Isopropylmalate <-> 3-Isopropylmalate | cytosol | 4.2.1.33 | NC_022997_1_1195127_1196554 and NC_022997_1_1198317_1198919 | -
3-Isopropylmalate:NAD+ oxidoreductase | NAD + 3-Isopropylmalate <-> H+ + NADH + 2-isopropyl-3-oxosuccinate | cytosol | 1.1.1.85 | NC_022997_1_427373_426267 | -
3-isopropylmalate dehydrogenase | NAD + 3-Isopropylmalate -> CO2 + NADH + 4MOP | cytosol | 1.1.1.85 | NC_022997_1_427373_426267 | -

Genes: NC_022997_1_427373_426267, NC_022997_1_3575948_3575118, NC_022997_1_2786879_2788384, NC_022997_1_1195127_1196554, NC_022997_1_1198317_1198919

Subsystem: L-leucine biosynthesis